AGORA 1.03 Bifidobacterium mongoliense DSM 21395: Propanoate metabolism
Organism: Bifidobacterium mongoliense DSM 21395
9 reactions and 11 genes.

reaction | equation | compartment | EC | gene rule | PMID
2-Hydroxybutyrate:NAD+ Oxidoreductase | 2-Hydroxybutyrate + Nicotinamide adenine dinucleotide <-> 2-Oxobutanoate + proton + Nicotinamide adenine dinucleotide - reduced | cytosol | 1.1.1.27 | g.239961.CDS.1694 | -
2-Oxobutanoate formate lyase | 2-Oxobutanoate + Coenzyme A -> Formate + Propanoyl-CoA | cytosol | 2.3.1, 2.3.1.54 | g.239961.CDS.418 | -
Phosphate acetyltransferase | hydrogenphosphate + Propanoyl-CoA -> Coenzyme A + Propanoyl phosphate | cytosol | 2.3.1.222, 2.3.1.8 | g.239961.CDS.304 | -
Propionate kinase | ADP + Propanoyl phosphate <-> ATP + propionate | cytosol | 2.7.2.15 | g.239961.CDS.311 | -
S 2 Methyl 3 oxopropanoyl CoA pyruvate carboxyltransferase | (S)-methylmalonyl-CoA(5-) + pyruvate <-> Oxaloacetate + Propanoyl-CoA | cytosol | - | g.239961.CDS.1760 | -
Malonyl CoA pyruvate carboxytransferase | Malonyl-CoA + pyruvate <-> Acetyl-CoA + Oxaloacetate | cytosol | - | g.239961.CDS.1760 | -
Acetoacetyl Coenzyme A:Acetate Coa-Transferase | acetoacetate + ATP + Coenzyme A -> Acetoacetyl-CoA + AMP + Diphosphate | cytosol | 6.2.1.16 | unknown gene and (g.239961.CDS.697 or g.239961.CDS.1068 or g.239961.CDS.1138 or g.239961.CDS.1520) | -
2-Methylisocitrate Dehydratase | (Z)-but-2-ene-1,2,3-tricarboxylate + Water <-> (2S,3R)-3-hydroxybutane-1,2,3-tricarboxylate | cytosol | 4.2.1.99 | g.239961.CDS.1725 | -
3-Oxopropanoate:NADP+ oxidoreductase (decarboxylating, CoA-acetylating) | Coenzyme A + 3-oxopropanoate + Nicotinamide adenine dinucleotide phosphate <-> proton + Malonyl-CoA + Nicotinamide adenine dinucleotide phosphate - reduced | cytosol | - | g.239961.CDS.660 | -

Genes: g.239961.CDS.1694, g.239961.CDS.697, g.239961.CDS.1068, g.239961.CDS.1138, g.239961.CDS.1520, g.239961.CDS.1760, g.239961.CDS.1725, g.239961.CDS.660, g.239961.CDS.418, g.239961.CDS.311, g.239961.CDS.304